Glycerophospholipid metabolism in [Ruminococcus] sp. Marseille-P328 & Blautia sp. 2789STDY5608844 & sp. 2789STDY5608844 (metagenomic species pangenome msp_0208)
Subsystem of Gut microbiome atlas model msp_0208, a genome-scale metabolic model of [Ruminococcus] sp. Marseille-P328 & Blautia sp. 2789STDY5608844 & sp. 2789STDY5608844 (metagenomic species pangenome msp_0208). It holds 14 reactions.
The model file names no subsystems; reactions are grouped by the subsystem or pathway that their identifiers have in BiGG, VMH, KEGG or MetaCyc, so a group may be only a fragment of its pathway.

1. sn-Glycerol-3-phosphate:NAD+ 2-oxidoreductase (rxn00611), EC 1.1.1.8, 1.1.1.94, 1.1.1.261
   NADH + H+ + Glycerone-phosphate -> NAD + Glycerol-3-phosphate  (cytosol)

2. CTP:sn-glycerol-3-phosphate cytidylyltransferase (rxn00621), EC 2.7.7.39
   CTP + Glycerol-3-phosphate <-> PPi + CDPglycerol  (cytosol)

3. CDPdiacylglycerol:sn-glycerol-3-phosphate 3-phosphatidyltransferase (rxn06045), EC 2.7.8.5
   Glycerol-3-phosphate + CDP-diacylglycerol -> CMP + Phosphatidylglycerophosphate  (cytosol)

4. sn-Glycerol-3-phosphate:NADP+ 2-oxidoreductase (rxn00612), EC 1.1.1.261, 1.1.1.94
   NADPH + H+ + Glycerone-phosphate -> NADP + Glycerol-3-phosphate  (cytosol)

5. sn-Glycero-3-phosphocholine glycerophosphohydrolase (rxn00758), EC 3.1.4.2, 3.1.4.46
   H2O + Glycerophosphocholine -> Glycerol-3-phosphate + Choline  (cytosol)

6. sn-Glycero-3-phosphoethanolamine glycerophosphohydrolase (rxn01073), EC 3.1.4.2, 3.1.4.46
   H2O + Glycerophosphoethanolamine -> Glycerol-3-phosphate + Aminoethanol  (cytosol)

7. CTP:choline-phosphate cytidylyltransferase (rxn01380), EC 2.7.7.15
   CTP + Phosphocholine <-> PPi + CDPcholine  (cytosol)

8. CTP:phosphatidate cytidyltransferase (rxn06043), EC 2.7.7.41
   CTP + 1,2-diacyl-sn-glycerol 3-phosphate <-> PPi + CDP-diacylglycerol  (cytosol)

9. rxn06081, EC 2.7.8.-
   CDP-diacylglycerol + Phosphatidylglycerol -> CMP + Cardiolipin  (cytosol)

10. cardiolipin synthase (rxn07267), EC 2.7.8.-
   2 Phosphatidylglycerol <-> Glycerol + Cardiolipin  (cytosol)

11. Phsophatidyl-L-serine carboxy-lyase (rxn06090), EC 4.1.1.65
   H+ + ps_BS -> CO2 + Phosphatidylethanolamine  (cytosol)

12. S-Adenosyl-L-methionine:phosphatidylethanolamine N-methyltransferase (rxn06091), EC 2.1.1.17
   S-Adenosyl-L-methionine + Phosphatidylethanolamine -> S-Adenosyl-homocysteine + H+ + Phosphatidyl-N-methylethanolamine  (cytosol)

13. S-Adenosyl-L-methionine:phosphatidyl-N-methylethanolamine (rxn05970), EC 2.1.1.71
   S-Adenosyl-homocysteine + H+ + Lecithin -> S-Adenosyl-L-methionine + Phosphatidyl-N-dimethylethanolamine  (cytosol)

14. S-Adenosyl-L-methionine:phosphatidyl-N-methylethanolamine (rxn06376), EC 2.1.1.71
   S-Adenosyl-L-methionine + Phosphatidyl-N-methylethanolamine <-> S-Adenosyl-homocysteine + Phosphatidyl-N-dimethylethanolamine  (cytosol)